YH_bin_32_pep (JianfengLiu1/Biohydrogen_GEMs_iMeta): Exchange and demand reactions
Organism: an organism or community that the file does not name
5 reactions.

Boundary reactions, cytosol, leaves the system: 5-Methylthio-5-deoxy-D-ribulose 1-phosphate; Lipoate (protein bound); Siroheme.

Boundary reactions, extracellular space, both ways: Beta D glucose 6 phosphate; Propanoyl phosphate.